One subsystem of Path2Models BMID000000141442, a genome-scale metabolic model of Mycobacterium vanbaalenii (strain DSM 7251 / PYR-1): 13 reactions and 23 genes.
The model assigns no subsystems; reactions are grouped by the KEGG pathway of their KEGG reaction, so a group may be only a fragment of its pathway. Arrows are two-way because the pipeline did not curate directions.

reaction | equation | compartment | EC | gene rule | PMID
D-glyceraldehyde-3-phosphate aldose-ketose-isomerase | glycerone phosphate <=> D-glyceraldehyde 3-phosphate | intracellular | 5.3.1.1 | Mvan_2705 or MetaCyc_GIWR_2723_MONOMER | -
1D-myo-inositol-3-phosphate lyase (isomerizing) | beta-D-glucose 6-phosphate(2-) <=> 1D-myo-inositol 3-phosphate(2-) | intracellular | 5.5.1.4 | Mvan_6040 or MetaCyc_GIWR_6098_MONOMER | -
1D-myo-Inositol 3-phosphate phosphohydrolase | H2O + 1D-myo-inositol 3-phosphate(2-) <=> myo-inositol + phosphate | intracellular | 3.1.3.25 | Mvan_2463 or Mvan_2809 or MetaCyc_GIWR_3504_MONOMER or MetaCyc_GIWR_4461_MONOMER or MetaCyc_GIWR_1918_MONOMER or MetaCyc_GIWR_2477_MONOMER or MetaCyc_GIWR_2827_MONOMER | -
myo-Inositol:NAD+ 2-oxidoreductase | H(+) + NADH(2-) + 2,4,6/3,5-pentahydroxycyclohexanone <=> myo-inositol + NAD(+) | intracellular | 1.1.1.18 | Mvan_0387 or Mvan_3968 or Mvan_4020 | -
1D-myo-Inositol 4-phosphate phosphohydrolase | H2O + 1D-myo-inositol 4-phosphate(2-) <=> myo-inositol + phosphate | intracellular | 3.1.3.25 | Mvan_2463 or Mvan_2809 or MetaCyc_GIWR_1918_MONOMER or MetaCyc_GIWR_2477_MONOMER or MetaCyc_GIWR_2827_MONOMER | -
1D-myo-Inositol 1-phosphate phosphohydrolase | H2O + 1D-myo-inositol 1-phosphate(2-) <=> myo-inositol + phosphate | intracellular | 3.1.3.25 | Mvan_2463 or Mvan_2809 or MetaCyc_GIWR_3504_MONOMER or MetaCyc_GIWR_4461_MONOMER | -
3-Oxopropanoate:NAD+ oxidoreductase (decarboxylating, CoA-acetylating) | CoA + 3-oxopropanoate + NAD(+) <=> NADH(2-) + CO(2) + acetyl-CoA(4-) | intracellular | 1.2.1.-, 1.2.1.18, 1.2.1.27 | Mvan_1362 or Mvan_1824 or MetaCyc_GIWR_1371_MONOMER or MetaCyc_GIWR_1834_MONOMER | -
3-Oxopropanoate:NADP+ oxidoreductase (decarboxylating, CoA-acetylating) | CO(2) + acetyl-CoA(4-) + NADPH <=> CoA + 3-oxopropanoate + NADP(+) | intracellular | 1.2.1.-, 1.2.1.18 | Mvan_1362 or Mvan_1824 | -
D-chiro-inositol:NAD+ oxidoreductase | H(+) + NADH(2-) + 2D-2,3,5/4,6-pentahydroxycyclohexanone <=> 1D-chiro-inositol + NAD(+) | intracellular | 1.1.1.18, 1.1.1.n6 | Mvan_0387 or Mvan_3968 or Mvan_4020 | -
2,4,6/3,5-Pentahydroxycyclohexanone hydro-lyase | H(+) + 3D-3,5/4-trihydroxycyclohexane-1,2-dione + H2O <=> 2,4,6/3,5-pentahydroxycyclohexanone | intracellular | 4.2.1.44 | Mvan_0386 or Mvan_3969 | -
3D-(3,5/4)-Trihydroxycyclohexane-1,2-dione acylhydrolase (decyclizing) | H(+) + 3D-3,5/4-trihydroxycyclohexane-1,2-dione + H2O <=> H(+) + 5-deoxy-D-glucuronate | intracellular | 3.7.1.-, 3.7.1.n2 | Mvan_4019 | -
5-Deoxy-glucuranate isomerase | 5-dehydro-2-deoxy-D-gluconate <=> 5-deoxy-D-glucuronate | intracellular | 5.3.1.-, 5.3.1.n1 | Mvan_4018 | -
ATP:5-dehydro-2-deoxy-D-gluconate 6-phosphotransferase | H(+) + 6-phosphonato-5-dehydro-2-deoxy-D-gluconate(3-) + ADP <=> 5-dehydro-2-deoxy-D-gluconate + ATP | intracellular | 2.7.1.92 | Mvan_4016 | -

Subsystem: Inositol phosphate metabolism